One subsystem of SRR9206107.asm1 (Gibbons-Lab/2021_microbiome_course_data), a genome-scale metabolic model of an organism or community that the file does not name: 131 reactions and 110 genes.
The model file names no subsystems; reactions are grouped by the subsystem or pathway that their identifiers have in BiGG, VMH, KEGG or MetaCyc, so a group may be only a fragment of its pathway.

1. 4-amino-4-deoxychorismate synthase, EC 2.6.1.85
   Chorismate + L-Glutamine -> 4-amino-4-deoxychorismate + L-Glutamate  (cytosol)
   Genes: k141_1_120 or k141_1_121 or k141_31_95 or (k141_1_120 and k141_1_121) or (k141_1_121 and k141_31_95)

2. 4-aminobenzoate synthase, EC 4.1.3.38
   4-amino-4-deoxychorismate -> 4-Aminobenzoate + H+ + Pyruvate  (cytosol)
   Genes: k141_31_95

3. Dihydropteroate synthase, EC 2.5.1.15
   4-Aminobenzoate + 6-hydroxymethyl-dihydropterin pyrophosphate -> Dihydropteroate + Diphosphate  (cytosol)
   Genes: k141_106_6

4. Dihydrofolate synthase, EC 6.3.2.12, 6.3.2.17
   ATP + Dihydropteroate + L-Glutamate -> ADP + 7,8-Dihydrofolate + H+ + Phosphate  (cytosol)
   Genes: k141_23_122

5. Dihydrofolate reductase, EC 1.5.1.3
   7,8-Dihydrofolate + H+ + NADPH <-> NADP+ + 5,6,7,8-Tetrahydrofolate  (cytosol)
   Genes: k141_74_13 or k141_7_121 or k141_7_122

6. 1-deoxy-D-xylulose 5-phosphate synthase, EC 2.2.1.7
   Glyceraldehyde 3-phosphate + H+ + Pyruvate -> CO2 + 1-deoxy-D-xylulose 5-phosphate  (cytosol)
   Genes: k141_61_20 or k141_95_159

7. 1-deoxy-D-xylulose reductoisomerase, EC 1.1.1.267
   1-deoxy-D-xylulose 5-phosphate + H+ + NADPH -> 2-C-methyl-D-erythritol 4-phosphate + NADP+  (cytosol)
   Genes: k141_7_157

8. 2-C-methyl-D-erythritol 4-phosphate cytidylyltransferase, EC 2.7.7.60
   2-C-methyl-D-erythritol 4-phosphate + CTP + H+ -> 4-(cytidine 5'-diphospho)-2-C-methyl-D-erythritol + Diphosphate  (cytosol)
   Genes: k141_76_35 or k141_95_43

9. 4-(cytidine 5'-diphospho)-2-C-methyl-D-erythritol kinase, EC 2.7.1.148
   4-(cytidine 5'-diphospho)-2-C-methyl-D-erythritol + ATP -> 2-phospho-4-(cytidine 5'-diphospho)-2-C-methyl-D-erythritol + ADP + H+  (cytosol)
   Genes: k141_1_46

10. 2-C-methyl-D-erythritol 2,4-cyclodiphosphate synthase, EC 4.6.1.12
   2-phospho-4-(cytidine 5'-diphospho)-2-C-methyl-D-erythritol -> 2-C-methyl-D-erythritol 2,4-cyclodiphosphate + CMP  (cytosol)
   Genes: k141_95_43

11. 2C-methyl-D-erythritol 2,4 cyclodiphosphate dehydratase
   2-C-methyl-D-erythritol 2,4-cyclodiphosphate + NADH -> 1-hydroxy-2-methyl-2-(E)-butenyl 4-diphosphate + H2O + NAD+  (cytosol)
   Genes: k141_100_238 or k141_100_34

12. 1-hydroxy-2-methyl-2-(E)-butenyl 4-diphosphate reductase (dmpp), EC 1.17.1.2
   1-hydroxy-2-methyl-2-(E)-butenyl 4-diphosphate + H+ + NADH -> Dimethylallyl diphosphate + H2O + NAD+  (cytosol)
   Genes: k141_7_109 or k141_98_83

13. Dimethylallyltranstransferase, EC 2.5.1.1
   Dimethylallyl diphosphate + Isopentenyl diphosphate -> Geranyl diphosphate + Diphosphate  (cytosol)
   Genes: k141_77_16 or k141_7_112

14. Geranyltranstransferase, EC 2.5.1.10
   Geranyl diphosphate + Isopentenyl diphosphate -> Farnesyl diphosphate + Diphosphate  (cytosol)
   Genes: k141_50_133 or k141_77_16 or k141_7_112

15. Octaprenyl pyrophosphate synthase, EC 2.5.1.90
   Farnesyl diphosphate + 5 Isopentenyl diphosphate -> All-trans-Octaprenyl diphosphate + 5 Diphosphate  (cytosol)
   Genes: k141_77_16

16. 1,4-dihydroxy-2-naphthoate octaprenyltransferase, EC 2.5.1.74
   1,4-Dihydroxy-2-naphthoate + H+ + All-trans-Octaprenyl diphosphate -> 2-Demethylmenaquinol 8 + CO2 + Diphosphate  (cytosol)
   Genes: k141_7_144

17. S-adenosylmethione:2-demthylmenaquinole methyltransferase (menaquinone 8), EC 2.1.1.163
   2-Demethylmenaquinol 8 + S-Adenosyl-L-methionine -> S-Adenosyl-L-homocysteine + H+ + Menaquinol 8  (cytosol)
   Genes: k141_82_20

18. Hydroxybenzoate octaprenyltransferase, EC 2.5.1.39
   4-Hydroxybenzoate + All-trans-Octaprenyl diphosphate -> 3-Octaprenyl-4-hydroxybenzoate + Diphosphate  (cytosol)

19. Octaprenyl-hydroxybenzoate decarboxylase, EC 4.1.1.98
   3-Octaprenyl-4-hydroxybenzoate + H+ -> 2-Octaprenylphenol + CO2  (cytosol)

20. 2-Octaprenylphenol hydroxylase (NADPH)
   2-Octaprenylphenol + H+ + NADPH + O2 -> 2-Octaprenyl-6-hydroxyphenol + H2O + NADP+  (cytosol)
   Genes: k141_13_37

21. Undecaprenyl diphosphate synthase, EC 2.5.1.31
   Farnesyl diphosphate + 8 Isopentenyl diphosphate + H+ -> 8 Diphosphate + Undecaprenyl diphosphate  (cytosol)
   Genes: k141_50_133 or (k141_50_133 and k141_77_16)

22. 1-hydroxy-2-methyl-2-(E)-butenyl 4-diphosphate reductase (ipdp), EC 1.17.1.2
   1-hydroxy-2-methyl-2-(E)-butenyl 4-diphosphate + H+ + NADH -> H2O + Isopentenyl diphosphate + NAD+  (cytosol)
   Genes: k141_7_109 or k141_98_83

23. Pyridoxine 5'-phosphate synthase
   1-deoxy-D-xylulose 5-phosphate + NAD+ + O-Phospho-4-hydroxy-L-threonine -> CO2 + 2 H2O + H+ + NADH + Pyridoxine 5'-phosphate + Phosphate  (cytosol)
   Genes: k141_76_40 or k141_98_118 or (k141_76_40 and k141_98_118)

24. Pyridoxine 5'-phosphate oxidase, EC 1.4.3.5
   O2 + Pyridoxine 5'-phosphate -> Hydrogen peroxide + Pyridoxal 5'-phosphate  (cytosol)
   Genes: k141_86_174

25. D-alanine transaminase
   D-Alanine + Pyridoxal 5'-phosphate -> Pyridoxamine 5'-phosphate + Pyruvate  (cytosol)
   Genes: k141_49_76

26. Hypothetical enyme, EC 3.1.3.74
   H2O + Pyridoxamine 5'-phosphate -> Phosphate + Pyridoxamine  (cytosol)

27. Pyridoxamine kinase, EC 2.7.1.35
   ATP + Pyridoxamine -> ADP + H+ + Pyridoxamine 5'-phosphate  (cytosol)
   Genes: k141_7_256

28. Pyridoxamine 5'-phosphate oxidase, EC 1.4.3.5
   H2O + O2 + Pyridoxamine 5'-phosphate -> Hydrogen peroxide + Ammonium + Pyridoxal 5'-phosphate  (cytosol)
   Genes: k141_86_174

29. Alanine transaminase
   L-Alanine + Pyridoxal 5'-phosphate -> Pyridoxamine 5'-phosphate + Pyruvate  (cytosol)
   Genes: k141_49_76

30. Pyridoxal 5-phosphate phosphatase, EC 3.1.3.74
   H2O + Pyridoxal 5'-phosphate -> Phosphate + Pyridoxal  (cytosol)
   Genes: k141_52_39

31. Pyridoxine 5-phosphate phosphatase, EC 3.1.3.74
   H2O + Pyridoxine 5'-phosphate -> Phosphate + Pyridoxine  (cytosol)
   Genes: k141_52_39

32. Pyridoxine kinase, EC 2.7.1.35
   ATP + Pyridoxine -> ADP + H+ + Pyridoxine 5'-phosphate  (cytosol)
   Genes: k141_7_256

33. Thiazole phosphate synthesis
   ATP + L-Cysteine + 1-deoxy-D-xylulose 5-phosphate + L-Tyrosine -> 4-Hydroxy-benzyl alcohol + 4-Methyl-5-(2-phosphoethyl)-thiazole + L-Alanine + AMP + CO2 + H2O + H+ + Diphosphate  (cytosol)
   Genes: k141_106_168 or k141_1_11 or k141_1_15 or k141_72_20 or (k141_106_168 and k141_1_15) or (k141_1_11 and k141_1_14 and k141_1_15) or (k141_1_11 and k141_1_14 and k141_1_15 and k141_1_9) or (k141_1_11 and k141_1_14 and k141_1_15 and k141_76_36)

34. Thiamine-phosphate diphosphorylase, EC 2.5.1.3
   2-Methyl-4-amino-5-hydroxymethylpyrimidine diphosphate + 4-Methyl-5-(2-phosphoethyl)-thiazole + H+ -> Diphosphate + Thiamin monophosphate  (cytosol)
   Genes: k141_1_10 or k141_31_77

35. Thiamine-phosphate kinase, EC 2.7.4.16
   ATP + Thiamin monophosphate -> ADP + Thiamine diphosphate  (cytosol)
   Genes: k141_7_362

36. 2-oxoglutarate decarboxylase, EC 4.1.1.71
   2-Oxoglutarate + H+ + Thiamine diphosphate -> CO2 + Succinate semialdehyde-thiamin diphosphate anion  (cytosol)
   Genes: k141_86_85

37. 2-succinyl-6-hydroxy-2,4-cyclohexadiene 1-carboxylate synthase
   Isochorismate + Succinate semialdehyde-thiamin diphosphate anion -> 2-Succinyl-6-hydroxy-2,4-cyclohexadiene-1-carboxylate + Pyruvate + Thiamine diphosphate  (cytosol)
   Genes: k141_86_85

38. O-succinylbenzoate-CoA synthase, EC 4.2.1.113
   2-Succinyl-6-hydroxy-2,4-cyclohexadiene-1-carboxylate -> H2O + O-Succinylbenzoate  (cytosol)

39. O-succinylbenzoate-CoA ligase, EC 6.2.1.26
   ATP + CoA + O-Succinylbenzoate -> AMP + Diphosphate + O-Succinylbenzoyl-CoA  (cytosol)
   Genes: k141_100_121

40. 1,4-dihydroxy-2-napthoyl-CoA synthase
   H+ + O-Succinylbenzoyl-CoA -> 1,4-dihydroxy-2-napthoyl-CoA + H2O  (cytosol)
   Genes: k141_86_87

41. 1,4-dihydroxy-2-napthoyl-CoA thioesterase
   1,4-dihydroxy-2-napthoyl-CoA + H2O -> CoA + 1,4-Dihydroxy-2-naphthoate + H+  (cytosol)
   Genes: k141_86_83

42. Naphthoate synthase, EC 4.1.3.36
   O-Succinylbenzoyl-CoA -> CoA + 1,4-Dihydroxy-2-naphthoate  (cytosol)
   Genes: k141_86_87

43. Thiamin pyrophosphatase, EC 3.6.1.-, 3.6.1.15
   H2O + Thiamine diphosphate -> H+ + Phosphate + Thiamin monophosphate  (cytosol)
   Genes: k141_79_55

44. 8-amino-7-oxononanoate synthase, EC 2.3.1.47
   L-Alanine + H+ + Pimeloyl-CoA <-> 8-Amino-7-oxononanoate + CO2 + CoA  (cytosol)
   Genes: k141_23_136 or k141_60_100 or k141_86_312

45. Adenosylmethionine-8-amino-7-oxononanoate transaminase, EC 2.6.1.62
   8-Amino-7-oxononanoate + S-Adenosyl-L-methionine <-> S-Adenosyl-4-methylthio-2-oxobutanoate + 7,8-Diaminononanoate  (cytosol)
   Genes: k141_86_313

46. Dethiobiotin synthase, EC 6.3.3.3
   ATP + CO2 + 7,8-Diaminononanoate -> ADP + Dethiobiotin + 3 H+ + Phosphate  (cytosol)
   Genes: k141_86_310

47. Biotin synthase (ala-L producing)
   L-Cysteine + Dethiobiotin <-> L-Alanine + Biotin + 2 H+  (cytosol)
   Genes: k141_86_313

48. Biotin synthase, EC 2.8.1.6
   Dethiobiotin + 2 Sulfur <-> Biotin + Hydrogen sulfide  (cytosol)
   Genes: k141_86_313

49. Biotin synthase, EC 2.8.1.6
   S-Adenosyl-L-methionine + Dethiobiotin + Sulfur -> Biotin + 5'-Deoxyadenosine + H+ + L-Methionine  (cytosol)
   Genes: k141_86_313

50. 5'-deoxyadenosine nuclosidase
   5'-Deoxyadenosine + H2O -> 5'-deoxyribose + Adenine  (cytosol)

51. DTBTST
   2 S-Adenosyl-L-methionine + Dethiobiotin + Sulfur -> Biotin + 2 5'-Deoxyadenosine + 2 L-Methionine  (cytosol)
   Genes: k141_86_313

52. Glutamyl-tRNA synthetase, EC 6.1.1.17, 6.1.1.24
   ATP + L-Glutamate + TRNA (Glu) -> AMP + L-Glutamyl-tRNA(Glu) + Diphosphate  (cytosol)
   Genes: k141_23_22 or k141_89_71

53. Glutamyl-tRNA reductase, EC 1.2.1.70
   L-Glutamyl-tRNA(Glu) + H+ + NADPH -> L-Glutamate 1-semialdehyde + NADP+ + TRNA (Glu)  (cytosol)

54. Glutamate-1-semialdehyde aminotransferase, EC 5.4.3.8
   L-Glutamate 1-semialdehyde <-> 5-Amino-4-oxopentanoate  (cytosol)

55. Porphobilinogen synthase, EC 4.2.1.24
   2 5-Amino-4-oxopentanoate -> 2 H2O + H+ + Porphobilinogen  (cytosol)

56. Hydroxymethylbilane synthase, EC 2.5.1.61, 4.3.1.8
   H2O + 4 Porphobilinogen -> Hydroxymethylbilane + 4 Ammonium  (cytosol)

57. Uroporphyrinogen-III synthase, EC 4.2.1.75
   Hydroxymethylbilane -> H2O + Uroporphyrinogen III  (cytosol)
   Genes: k141_60_6

58. Uroporphyrinogen methyltransferase, EC 2.1.1.107
   2 S-Adenosyl-L-methionine + Uroporphyrinogen III -> 2 S-Adenosyl-L-homocysteine + Dihydrosirohydrochlorin + H+  (cytosol)
   Genes: k141_60_6

59. Sirohydrochlorin dehydrogenase (NAD), EC 1.3.1.76
   Dihydrosirohydrochlorin + NAD+ -> H+ + NADH + Sirohydrochlorin  (cytosol)
   Genes: k141_60_6

60. Sirohydrochlorin ferrochelatase, EC 4.99.1.4
   Fe2+ + Sirohydrochlorin -> 3 H+ + Siroheme  (cytosol)
   Genes: k141_60_6

61. Uroporphyrinogen decarboxylase (uroporphyrinogen III), EC 4.1.1.37
   4 H+ + Uroporphyrinogen III -> 4 CO2 + Coproporphyrinogen III  (cytosol)

62. Coproporphyrinogen oxidase (O2 required), EC 1.3.3.3
   Coproporphyrinogen III + 2 H+ + O2 -> 2 CO2 + 2 H2O + Protoporphyrinogen IX  (cytosol)
   Genes: k141_69_18 or k141_7_11

63. Protoporphyrinogen oxidase (aerobic), EC 1.3.3.4
   1.5 O2 + Protoporphyrinogen IX -> 3 H2O + Protoporphyrin  (cytosol)
   Genes: k141_50_130

64. Ferrochelatase, EC 4.99.1.1
   Fe2+ + Protoporphyrin -> 2 H+ + Protoheme  (cytosol)
   Genes: k141_49_87

65. Oxygen Independent coproporphyrinogen-III oxidase, EC 1.3.98.3, 1.3.99.22
   2 S-Adenosyl-L-methionine + Coproporphyrinogen III -> 2 CO2 + 2 5'-Deoxyadenosine + 2 L-Methionine + Protoporphyrinogen IX  (cytosol)
   Genes: k141_51_9 or k141_69_18 or k141_7_11

66. O-Phospho-4-hydroxy-L-threonine:2-oxoglutarate aminotransferase, EC 2.6.1.52
   L-Glutamate + 2-Oxo-3-hydroxy-4-phosphobutanoate <-> 2-Oxoglutarate + O-Phospho-4-hydroxy-L-threonine  (cytosol)
   Genes: k141_33_32

67. 2-succinyl-5-enolpyruvyl-6-hydroxy-3-cyclohexene-1-carboxylate synthase, EC 2.2.1.9
   2-Oxoglutarate + H+ + Isochorismate -> 2-succinyl-5-enolpyruvyl-6-hydroxy-3-cyclohexene-1-carboxylate + CO2  (cytosol)
   Genes: k141_86_85

68. 2-succinyl-6-hydroxy-2,4-cyclohexadiene 1-carboxylate synthase, EC 4.2.99.20
   2-succinyl-5-enolpyruvyl-6-hydroxy-3-cyclohexene-1-carboxylate -> 2-Succinyl-6-hydroxy-2,4-cyclohexadiene-1-carboxylate + Pyruvate  (cytosol)
   Genes: k141_86_85

69. 4-Hydroxy-L-threonine synthase, EC 4.2.3.1
   H2O + O-Phospho-4-hydroxy-L-threonine -> 4-Hydroxy-L-threonine + Phosphate  (cytosol)
   Genes: k141_50_31

70. 4-Hydroxy-L-threonine kinase, EC 2.7.1
   4-Hydroxy-L-threonine + ATP -> ADP + H+ + O-Phospho-4-hydroxy-L-threonine  (cytosol)

71. Adenosyl cobinamide kinase, EC 2.7.1.156
   Adenosyl cobinamide + ATP -> Adenosyl cobinamide phosphate + ADP + H+  (cytosol)
   Genes: k141_60_39

72. S-adenosylmethione:2-demethylmenaquinone methyltransferase
   2-Demethylmenaquinone 8 + S-Adenosyl-L-methionine -> S-Adenosyl-L-homocysteine + H+ + Menaquinone 8  (cytosol)
   Genes: k141_82_20

73. L-aspartate oxidase
   L-Aspartate + Menaquinone 8 -> H+ + Iminoaspartate + Menaquinol 8  (cytosol)
   Genes: k141_79_43

74. Quinolinate synthase, EC 2.5.1.72
   Dihydroxyacetone phosphate + Iminoaspartate -> 2 H2O + Phosphate + Quinolinate  (cytosol)
   Genes: k141_79_54

75. Nicotinate-nucleotide diphosphorylase (carboxylating), EC 2.4.2.19
   2 H+ + 5-Phospho-alpha-D-ribose 1-diphosphate + Quinolinate -> CO2 + Nicotinate D-ribonucleotide + Diphosphate  (cytosol)
   Genes: k141_86_188

76. 4-amino-2-methyl-5-phosphomethylpyrimidine synthetase
   5-amino-1-(5-phospho-D-ribosyl)imidazole + H2O + NAD+ -> 4-Amino-2-methyl-5-phosphomethylpyrimidine + 2 Formate + 3 H+ + NADH  (cytosol)
   Genes: k141_1_12

77. Phosphomethylpyrimidine kinase, EC 2.7.4.7
   4-Amino-2-methyl-5-phosphomethylpyrimidine + ATP -> 2-Methyl-4-amino-5-hydroxymethylpyrimidine diphosphate + ADP  (cytosol)
   Genes: k141_31_77 or k141_7_256

78. Aspartate 1-decarboxylase, EC 4.1.1.11, 4.1.1.15
   L-Aspartate + H+ -> Beta-Alanine + CO2  (cytosol)
   Genes: k141_106_9 or k141_98_52

79. Pantothenate synthase, EC 6.3.2.1
   Beta-Alanine + ATP + (R)-Pantoate -> AMP + H+ + (R)-Pantothenate + Diphosphate  (cytosol)
   Genes: k141_98_51

80. Pantothenate kinase, EC 2.7.1.33
   ATP + (R)-Pantothenate -> D-4'-Phosphopantothenate + ADP + H+  (cytosol)

81. Phosphopantothenate-cysteine ligase, EC 6.3.2.5
   D-4'-Phosphopantothenate + CTP + L-Cysteine -> N-((R)-4-Phosphopantothenoyl)-L-cysteine + CMP + H+ + Diphosphate  (cytosol)
   Genes: k141_23_127

82. Phosphopantothenoylcysteine decarboxylase, EC 4.1.1.36
   N-((R)-4-Phosphopantothenoyl)-L-cysteine + H+ -> CO2 + Pantetheine 4'-phosphate  (cytosol)
   Genes: k141_23_127

83. Pantetheine-phosphate adenylyltransferase, EC 2.7.7.3
   ATP + H+ + Pantetheine 4'-phosphate -> Dephospho-CoA + Diphosphate  (cytosol)
   Genes: k141_79_93

84. Dephospho-CoA kinase, EC 2.7.1.24
   ATP + Dephospho-CoA -> ADP + CoA + H+  (cytosol)
   Genes: k141_86_9

85. L-aspartate oxidase
   L-Aspartate + Ubiquinone-8 -> H+ + Iminoaspartate + Ubiquinol-8  (cytosol)
   Genes: k141_79_43

86. L-aspartate oxidase, EC 1.5.99
   L-Aspartate + Fumarate -> H+ + Iminoaspartate + Succinate  (cytosol)
   Genes: k141_79_43

87. L-aspartate oxidase, EC 1.4.3.16
   L-Aspartate + O2 -> Hydrogen peroxide + H+ + Iminoaspartate  (cytosol)
   Genes: k141_79_43

88. 6-carboxyhexanoate-CoA ligase, EC 6.2.1.14
   ATP + CoA + Pimelate -> AMP + Pimeloyl-CoA + Diphosphate  (cytosol)

89. 3,4-Dihydroxy-2-butanone-4-phosphate synthase, EC 4.1.99.12
   D-Ribulose 5-phosphate -> 3,4-dihydroxy-2-butanone 4-phosphate + Formate  (cytosol)
   Genes: k141_103_65 or k141_50_47

90. Riboflavin synthase, EC 2.5.1.78, 2.5.1.9
   4-(1-D-Ribitylamino)-5-aminouracil + 3,4-dihydroxy-2-butanone 4-phosphate -> 6,7-Dimethyl-8-(1-D-ribityl)lumazine + 2 H2O + Phosphate  (cytosol)
   Genes: k141_23_16 or k141_98_4 or (k141_23_16 and k141_98_4)

91. Riboflavin synthase, EC 2.5.1.9
   2 6,7-Dimethyl-8-(1-D-ribityl)lumazine -> 4-(1-D-Ribitylamino)-5-aminouracil + Riboflavin C17H20N4O6  (cytosol)
   Genes: k141_23_16 or k141_98_4 or (k141_23_16 and k141_98_4)

92. Riboflavin kinase, EC 2.7.1.26
   ATP + Riboflavin C17H20N4O6 -> ADP + FMN C17H19N4O9P + H+  (cytosol)
   Genes: k141_100_15 or k141_100_257

93. FMN adenylyltransferase, EC 2.7.7.2
   ATP + FMN C17H19N4O9P + H+ -> FAD + Diphosphate  (cytosol)
   Genes: k141_100_15 or k141_100_257

94. FMN reductase, EC 1.5.1.-, 1.5.1.38, 1.5.1.39
   FMN C17H19N4O9P + H+ + NADPH -> Reduced FMN + NADP+  (cytosol)
   Genes: k141_0_2 or k141_1_135

95. 2 3 dihydroxybenzoylserine hydrolase
   2,3-dihydroxybenzoylserine + H2O -> 2,3-Dihydroxybenzoate + L-Serine  (cytosol)

96. 2,3-dihydro-2,3-dihydroxybenzoate dehydrogenase, EC 1.3.1.28
   2,3-Dihydro-2,3-dihydroxybenzoate + NAD+ <-> 2,3-Dihydroxybenzoate + H+ + NADH  (cytosol)
   Genes: k141_74_13

97. 1-Deoxy-D-xylulose kinase, EC 2.7.1
   ATP + 1-deoxy-D-xylulose -> ADP + 1-deoxy-D-xylulose 5-phosphate + H+  (cytosol)
   Genes: k141_31_75

98. Erythrose 4-phosphate dehydrogenase, EC 1.2.1.72
   D-Erythrose 4-phosphate + H2O + NAD+ <-> 4-Phospho-D-erythronate + 2 H+ + NADH  (cytosol)
   Genes: k141_98_14

99. Erythronate 4-phosphate (4per) dehydrogenase, EC 1.1.1.290
   4-Phospho-D-erythronate + NAD+ <-> H+ + NADH + 2-Oxo-3-hydroxy-4-phosphobutanoate  (cytosol)
   Genes: k141_52_59 or k141_86_178

100. GDP diphosphokinase, EC 2.7.6.5
   ATP + GDP -> AMP + H+ + Guanosine 3',5'-bis(diphosphate)  (cytosol)
   Genes: k141_24_36 or k141_49_40

101. Guanosine-3',5'-bis(diphosphate) 3'-diphosphatase, EC 3.1.7.2
   H2O + Guanosine 3',5'-bis(diphosphate) -> GDP + Diphosphate  (cytosol)
   Genes: k141_24_36 or k141_98_88

102. Glutathione oxidoreductase, EC 1.8.1.7
   Oxidized glutathione + H+ + NADPH <-> 2 Reduced glutathione + NADP+  (cytosol)
   Genes: k141_50_63 or k141_86_207

103. Glutathione hydralase (periplasmic), EC 3.4.19.13
   Reduced glutathione + H2O -> Cys Gly + L-Glutamate  (periplasm)

104. GTP cyclohydrolase I, EC 3.5.4.16
   GTP + H2O -> 2-Amino-4-hydroxy-6-(erythro-1,2,3-trihydroxypropyl)dihydropteridine triphosphate + Formate + H+  (cytosol)
   Genes: k141_76_27

105. Dihydroneopterin triphosphate pyrophosphatase, EC 3.6.1.67
   2-Amino-4-hydroxy-6-(erythro-1,2,3-trihydroxypropyl)dihydropteridine triphosphate + H2O -> Dihydroneopterin monophosphate + H+ + Diphosphate  (cytosol)
   Genes: k141_0_36 or k141_109_28 or k141_33_46

106. Dihydroneopterin monophosphate dephosphorylase, EC 3.6.1.-
   Dihydroneopterin monophosphate + H2O -> Dihydroneopterin + Phosphate  (cytosol)
   Genes: k141_0_36 or k141_33_46

107. Dihydroneopterin aldolase reversible, EC 4.1.2.25
   Dihydroneopterin <-> 6-hydroxymethyl dihydropterin + Glycolaldehyde  (cytosol)
   Genes: k141_7_28 or k141_90_97

108. 6-hydroxymethyl-dihydropterin pyrophosphokinase, EC 2.7.6.3
   6-hydroxymethyl dihydropterin + ATP -> 6-hydroxymethyl-dihydropterin pyrophosphate + AMP + H+  (cytosol)
   Genes: k141_106_6 or k141_79_19

109. GTP cyclohydrolase II (25drapp), EC 3.5.4.25
   GTP + 3 H2O -> 2,5-Diamino-6-(ribosylamino)-4-(3H)-pyrimidinone 5'-phosphate + Formate + 2 H+ + Diphosphate  (cytosol)
   Genes: k141_50_47

110. Diaminohydroxyphosphoribosylaminopryrimidine deaminase (25drapp), EC 3.5.4.26
   2,5-Diamino-6-(ribosylamino)-4-(3H)-pyrimidinone 5'-phosphate + H2O + H+ -> 5-Amino-6-(5'-phosphoribosylamino)uracil + Ammonium  (cytosol)
   Genes: k141_50_131

111. 5-amino-6-(5-phosphoribosylamino)uracil reductase, EC 1.1.1.193
   5-Amino-6-(5'-phosphoribosylamino)uracil + H+ + NADPH -> 5-Amino-6-(5'-phosphoribitylamino)uracil + NADP+  (cytosol)
   Genes: k141_50_131

112. Pyrimidine phosphatase, EC 3.1.3.-, 3.1.3.104
   5-Amino-6-(5'-phosphoribitylamino)uracil + H2O -> 4-(1-D-Ribitylamino)-5-aminouracil + Phosphate  (cytosol)
   Genes: k141_98_36 or (k141_23_16 and k141_98_4)

113. GTP diphosphokinase, EC 2.7.6.5
   ATP + GTP -> AMP + Guanosine 3'-diphosphate 5'-triphosphate + H+  (cytosol)
   Genes: k141_24_36 or k141_49_40

114. Guanosine 3'-diphosphate 5'-triphosphate 3'-diphosphatase, EC 3.1.7.2
   Guanosine 3'-diphosphate 5'-triphosphate + H2O -> GTP + Diphosphate  (cytosol)
   Genes: k141_24_36 or k141_98_88

115. Hydroxyethylthiazole kinase, EC 2.7.1.50
   4-Methyl-5-(2-hydroxyethyl)-thiazole + ATP -> 4-Methyl-5-(2-phosphoethyl)-thiazole + ADP + H+  (cytosol)
   Genes: k141_1_10 or k141_72_20 or k141_76_36

116. Hydroxymethylpyrimidine kinase (ATP), EC 2.7.1.49
   4-Amino-5-hydroxymethyl-2-methylpyrimidine + ATP -> 4-Amino-2-methyl-5-phosphomethylpyrimidine + ADP + H+  (cytosol)
   Genes: k141_31_77

117. Isochorismate synthase, EC 5.4.4.2
   Chorismate <-> Isochorismate  (cytosol)
   Genes: k141_86_84 or k141_86_85

118. Isochorismatase, EC 3.3.2.1
   H2O + Isochorismate -> 2,3-Dihydro-2,3-dihydroxybenzoate + Pyruvate  (cytosol)

119. Lipoate-ATP adenylate transferase, EC 2.7.7.63, 6.3.1.20
   ATP + Lipoate + H+ -> Lipoyl-AMP + Diphosphate  (cytosol)
   Genes: k141_86_328

120. Lipoyl-adenylate protein ligase
   Lipoyl-AMP -> AMP + Lipoate (protein bound)  (cytosol)
   Genes: k141_86_328

121. 3-methyl-2-oxobutanoate hydroxymethyltransferase, EC 2.1.2.11
   3-Methyl-2-oxobutanoate + H2O + 5,10-Methylenetetrahydrofolate -> 2-Dehydropantoate + 5,6,7,8-Tetrahydrofolate  (cytosol)
   Genes: k141_49_37

122. 2-dehydropantoate 2-reductase, EC 1.1.1.169
   2-Dehydropantoate + H+ + NADPH -> NADP+ + (R)-Pantoate  (cytosol)
   Genes: k141_7_99

123. NAD diphosphatase, EC 3.6.1.22, 3.6.1.9
   H2O + NAD+ -> AMP + 2 H+ + NMN  (cytosol)
   Genes: k141_31_72 or k141_60_73 or k141_86_205

124. Nicotinamide-nucleotide adenylyltransferase, EC 2.7.7.1, 2.7.7.18
   ATP + H+ + NMN -> NAD+ + Diphosphate  (cytosol)
   Genes: k141_7_146

125. Nicotinamide-nucleotide amidase, EC 3.5.1.42
   H2O + NMN -> Ammonium + Nicotinate D-ribonucleotide  (cytosol)
   Genes: k141_60_46

126. NAD kinase, EC 2.7.1.23
   ATP + NAD+ -> ADP + H+ + NADP+  (cytosol)
   Genes: k141_76_41

127. NAD nucleosidase, EC 3.2.2.5, 3.2.2.6, 3.5.1.-
   H2O + NAD+ -> ADPribose + H+ + Nicotinamide  (cytosol)

128. NAD synthase (nh3), EC 6.3.1.5, 6.3.5.1
   ATP + Deamino-NAD+ + Ammonium -> AMP + H+ + NAD+ + Diphosphate  (cytosol)
   Genes: k141_90_159

129. Nicotinic acid mononucleotide pyrophosphorylase, EC 6.3.4.21
   ATP + H2O + Nicotinate + 5-Phospho-alpha-D-ribose 1-diphosphate -> ADP + Nicotinate D-ribonucleotide + Phosphate + Diphosphate  (cytosol)
   Genes: k141_7_315

130. L threonine phosphate decarboxylase, EC 4.1.1.81
   H+ + L-Threonine O-3-phosphate -> D-1-Aminopropan-2-ol O-phosphate + CO2  (cytosol)
   Genes: k141_60_34

131. Tyrosine lyase, EC 4.1.99.19
   S-Adenosyl-L-methionine + NADPH + L-Tyrosine -> P-Cresol + 5'-Deoxyadenosine + Dehydroglycine + H+ + L-Methionine + NADP+  (cytosol)
   Genes: k141_1_11

Subsystem: Cofactor and Prosthetic Group Biosynthesis